Glutathione metabolism - Haemophilus influenzae PittGG (nontypeable)
KEGG pathway hiq00480
Organism: Haemophilus influenzae PittGG (nontypeable) (Prokaryotes > Bacteria > other Gammaproteobacteria > Haemophilus)
Derived from the reference map by orthology, which does not show that the pathway is active here.
Only part of this genome's gene assignments is listed here.
Class: Metabolism > Metabolism of other amino acids

Reactions
5-Oxoproline => L-Glutamate. ATP + 5-Oxoproline + 2 H2O <=> ADP + Orthophosphate + L-Glutamate (R00251, EC 3.5.2.9). Catalysed by 5-oxoprolinase (ATP-hydrolysing) subunit A: CGSHiGG_02380; 5-oxoprolinase (ATP-hydrolysing) subunit B: CGSHiGG_02395.
NADPH + Glutathione disulfide => NADP+ + Glutathione. 2 Glutathione + NADP+ <=> Glutathione disulfide + NADPH + H+ (R00115, EC 1.8.1.7). Catalysed by glutathione reductase (NADPH): CGSHiGG_03410.
Cys-Gly => Glycine + L-Cysteine. Cys-Gly + H2O <=> L-Cysteine + Glycine (R00899, EC 3.4.11.1, 3.4.11.2, 3.4.11.23). Catalysed by leucyl aminopeptidase: CGSHiGG_02275; aminopeptidase N: CGSHiGG_10050; PepB aminopeptidase: CGSHiGG_07915.
RX + Glutathione => R-S-Glutathione. RX + Glutathione <=> Halide + R-S-Glutathione (R03522, EC 2.5.1.18). Catalysed by glutathione S-transferase: CGSHiGG_03130.
R-S-Cysteinylglycine => S-Substituted L-cysteine + Glycine. R-S-Cysteinylglycine + H2O <=> S-Substituted L-cysteine + Glycine (R04951, EC 3.4.11.1, 3.4.11.2, 3.4.11.23). Catalysed by leucyl aminopeptidase: CGSHiGG_02275; aminopeptidase N: CGSHiGG_10050; PepB aminopeptidase: CGSHiGG_07915.
Glutathione => Glutathione disulfide. 2 Glutathione + ROOH <=> Glutathione disulfide + H2O + ROH (R12578, EC 1.11.1.27). Catalysed by glutathione-dependent peroxiredoxin: CGSHiGG_06135.
NADP+ => NADPH. 6-Phospho-D-gluconate + NADP+ <=> D-Ribulose 5-phosphate + CO2 + NADPH + H+ (R01528, EC 1.1.1.44). Catalysed by 6-phosphogluconate dehydrogenase: CGSHiGG_06045.
NADP+ => NADPH. beta-D-Glucose 6-phosphate + NADP+ <=> D-Glucono-1,5-lactone 6-phosphate + NADPH + H+ (R02736, EC 1.1.1.363, 1.1.1.49). Catalysed by glucose-6-phosphate 1-dehydrogenase: CGSHiGG_06065.
L-Ornithine => Putrescine. L-Ornithine <=> Putrescine + CO2 (R00670, EC 4.1.1.17). Catalysed by ornithine decarboxylase: CGSHiGG_06325.
